One subsystem of AGORA2 Stenotrophomonas maltophilia AU12 09, a genome-scale metabolic model of Stenotrophomonas maltophilia AU12 09, version 2.01: 3 reactions and 3 genes.

1. 2-Isopentenyl-diphosphate:ATP delta2-isopentenyltransferase
   ATP + Dimethylallyl diphosphate + H+ <-> Isopentenyladenosine-5-triphosphate + Diphosphate  (cytosol)
   Genes: WP_005416040.1 or C405_RS14795

2. O-Acetyl-L-serine acetate-lyase (adding N6-substituted adenine)
   O-Acetyl-L-serine + trans-Zeatin <-> Acetate + H+ + Lupinate  (cytosol)
   Genes: WP_005415423.1

3. 2-Isopentenyl-diphosphate:ADP delta2-isopentenyltransferase
   ADP + Dimethylallyl diphosphate + H+ <-> Isopnetenyladenosine-5-diphosphate + Diphosphate  (cytosol)
   Genes: WP_005416040.1 or C405_RS14795

Genes: WP_005416040.1, C405_RS14795, WP_005415423.1

Subsystem: Zeatin biosynthesis